Threonine and Lysine Metabolism in Escherichia coli (genome 562.28729)
Subsystem of BiGGr 562_28729, a genome-scale metabolic model of Escherichia coli (genome 562.28729). It holds 19 reactions and 25 genes.
The model file names no subsystems; reactions are grouped by the subsystem or pathway that their identifiers have in BiGG, VMH, KEGG or MetaCyc, so a group may be only a fragment of its pathway.

1. succinyl-diaminopimelate desuccinylase (SDPDS), EC 3.5.1.18
   H2O + N-(3-carboxylatopropionyl)-LL-2,6-diaminopimelate(2-) -> (2S,6S)-2,6-diaminopimelic acid dizwitterion + succinate(2-)  (cytosol)
   Genes: BAIKNLFN_04795

2. diaminopimelate epimerase (DAPE), EC 5.1.1.7
   (2S,6S)-2,6-diaminopimelic acid dizwitterion <-> meso-2,6-diaminopimelic acid dizwitterion  (cytosol)
   Genes: BAIKNLFN_00631

3. diaminopimelate decarboxylase (DAPDC), EC 4.1.1.20
   meso-2,6-diaminopimelic acid dizwitterion + hydron -> CO2 + L-lysinium(1+)  (cytosol)
   Genes: BAIKNLFN_05215

4. lysine 2,3-aminomutase (LYSAM), EC 5.4.3.2
   L-lysinium(1+) <-> (3S)-3,6-diammoniohexanoate  (cytosol)
   Genes: BAIKNLFN_01164

5. lysine decarboxylase (LYSDC), EC 4.1.1.18
   hydron + L-lysinium(1+) -> cadaverine(2+) + CO2  (cytosol)
   Genes: BAIKNLFN_01645 or BAIKNLFN_01095

6. homoserine kinase (HSK), EC 2.7.1.39
   ATP(4-) + L-homoserine -> ADP(3-) + hydron + O-phosphonato-L-homoserine(2-)  (cytosol)
   Genes: BAIKNLFN_01464

7. aspartate kinase (ASPK), EC 2.7.2.4
   L-aspartate(1-) + ATP(4-) <-> 4-phosphonato-L-aspartic acid(2-) + ADP(3-)  (cytosol)
   Genes: BAIKNLFN_01463 or BAIKNLFN_00818 or BAIKNLFN_00916

8. aspartate-semialdehyde dehydrogenase (ASAD), EC 1.2.1.11
   L-aspartic acid 4-semialdehyde + NADP(3-) + phosphate <-> 4-phosphonato-L-aspartic acid(2-) + hydron + NADPH(4-)  (cytosol)
   Genes: BAIKNLFN_00216

9. dihydrodipicolinate reductase (NADPH) (DHDPRy), EC 1.3.1.26
   (S)-2,3-dihydrodipicolinate(2-) + hydron + NADPH(4-) -> NADP(3-) + (S)-2,3,4,5-tetrahydrodipicolinate(2-)  (cytosol)
   Genes: BAIKNLFN_01490

10. homoserine dehydrogenase (NADPH) (HSDy), EC 1.1.1.3
   L-homoserine + NADP(3-) <-> L-aspartic acid 4-semialdehyde + hydron + NADPH(4-)  (cytosol)
   Genes: BAIKNLFN_00818 or BAIKNLFN_01463

11. dihydrodipicolinate synthase (DHDPS)
   L-aspartic acid 4-semialdehyde + pyruvate -> (S)-2,3-dihydrodipicolinate(2-) + 2 H2O + hydron  (cytosol)
   Genes: BAIKNLFN_04805

12. L-allo-threonine dehydrogenase (ATHRDHr), EC 1.1.1.381
   L-allothreonine zwitterion + NADP(3-) <-> L-2-amino-3-oxobutanoic acid + hydron + NADPH(4-)  (cytosol)
   Genes: BAIKNLFN_03369

13. L-2-amino-3-oxobutanoate decarboxylation (spontaneous) (AOBUTDs), EC 1.1.1.381
   L-2-amino-3-oxobutanoic acid + hydron -> ammonioacetone + CO2  (cytosol)
   Genes: none (spontaneous)

14. aminopropanol dehydrogenase reversible (APPLDHr), EC 1.1.1.75, 2.3.1.37
   ammonioacetone + hydron + NADH(2-) <-> (2R)-2-hydroxypropylammonium + NAD(1-)  (cytosol)
   Genes: BAIKNLFN_00824

15. tetrahydrodipicolinate succinylase (THDPS), EC 2.3.1.117
   H2O + succinyl-CoA(5-) + (S)-2,3,4,5-tetrahydrodipicolinate(2-) -> coenzyme A(4-) + L-2-succinylamino-6-oxoheptanedioate(3-)  (cytosol)
   Genes: BAIKNLFN_01624

16. succinyldiaminopimelate transaminase (SDPTA), EC 2.6.1.17
   2-oxoglutarate(2-) + N-(3-carboxylatopropionyl)-LL-2,6-diaminopimelate(2-) <-> L-glutamate(1-) + L-2-succinylamino-6-oxoheptanedioate(3-)  (cytosol)
   Genes: BAIKNLFN_00141 or BAIKNLFN_03257 or BAIKNLFN_03795 or BAIKNLFN_05024 or BAIKNLFN_02510

17. phospho-L-threonine phosphatase (periplasmic) (PTHRpp), EC 3.1.3
   H2O + O-phosphonato-L-threonine(2-) -> phosphate + L-threonine zwitterion  (periplasm)
   Genes: BAIKNLFN_01021 or BAIKNLFN_01873

18. L-allo-Threonine Aldolase (THRA2)
   L-allothreonine zwitterion -> acetaldehyde + glycine  (cytosol)
   Genes: BAIKNLFN_04879 or BAIKNLFN_02473

19. Threonine aldolase (THRA), EC 4.1.2.48, 4.1.2.5
   L-threonine zwitterion -> acetaldehyde + glycine  (cytosol)
   Genes: BAIKNLFN_04879 or BAIKNLFN_02473

Genes: BAIKNLFN_01164, BAIKNLFN_04795, BAIKNLFN_00631, BAIKNLFN_01490, BAIKNLFN_01464, BAIKNLFN_00141, BAIKNLFN_03257, BAIKNLFN_03795, BAIKNLFN_05024, BAIKNLFN_02510, BAIKNLFN_04805, BAIKNLFN_01463, BAIKNLFN_00818, BAIKNLFN_00916, BAIKNLFN_00216, BAIKNLFN_05215, BAIKNLFN_01021, BAIKNLFN_01873, BAIKNLFN_01645, BAIKNLFN_01095, BAIKNLFN_01624, BAIKNLFN_04879, BAIKNLFN_02473, BAIKNLFN_03369, BAIKNLFN_00824